One subsystem of 2702.454 (emmamglass/bacterialvaginosis_interactions), a genome-scale metabolic model of Gardnerella vaginalis: 7 reactions and 8 genes.
The model file names no subsystems; reactions are grouped by the subsystem or pathway that their identifiers have in BiGG, VMH, KEGG or MetaCyc, so a group may be only a fragment of its pathway.
Gene identifiers with a prefix, such as ctet:BN906_02139, appear to be sequence matches in KEGG and can belong to other species.

1. Phosphatidylglycerol:Membrane-Derived-Oligosaccharide-D-Glucose Glycerophosphotransferase, EC 2.7.8.20
   Phosphatidylglycerol + Diglucosyl-diacylglycerol ⇌ Glycerophosphoglycoglycerolipid + 1,2-Diacyl-sn-glycerol  (cytosol)
   Genes: ctet:BN906_02139

2. UDPglucose:1,2-diacylglycerol 3-D-glucosyltransferase, EC 2.4.1.157, 2.4.1.336
   UDP-glucose + 1,2-Diacyl-sn-glycerol ⇌ Glcbeta1->3acyl2Gro + UDP  (cytosol)
   Genes: gvg:HMPREF0421_20434

3. ATP:1,2-diacylglycerol 3-phosphotransferase, EC 2.7.1.107
   ATP + 1,2-Diacyl-sn-glycerol ⇌ 1,2-diacyl-sn-glycerol 3-phosphate + ADP + H+  (cytosol)
   Genes: bdn:BBDE_0462 or apr:Apre_0330

4. Diacylglycerol Acylhydrolase, EC 3.1.1.3, 3.1.1.79
   H2O + 1,2-Diacyl-sn-glycerol ⇌ Carboxylic acid + Glyceride + H+  (cytosol)
   Genes: pbw:D172_005850

5. Triacylglycerol acylhydrolase, EC 3.1.1.3
   Triglyceride + H2O ⇌ 1,2-Diacyl-sn-glycerol + Fatty acid + H+  (cytosol)
   Genes: pbw:D172_005850

6. Sn-Glycerol-3-Phosphate Phosphohydrolase, EC 3.1.3.21
   Glycerol-3-phosphate + H2O → Glycerol + Phosphate  (cytosol)
   Genes: gvh:HMPREF9231_0959 or goq:ACH46_11765

7. Digalactosyl-diacylglycerol galactohydrolase, EC 3.2.1.22
   2,3-Di-O-acyl-1-O-(6-O-alpha-D-galactosyl-beta-D-galactosyl)-D- glycerol + H2O ⇌ MGDG + alpha-D-Galactose  (cytosol)
   Genes: bcor:BCOR_0138

Genes: gvg:HMPREF0421_20434, ctet:BN906_02139, bdn:BBDE_0462, apr:Apre_0330, pbw:D172_005850, gvh:HMPREF9231_0959, goq:ACH46_11765, bcor:BCOR_0138

Subsystem: Glycerolipid metabolism